molybdenum cofactor biosynthesis in Megamonas hypermegale
Subsystem of 158847.0 (lanl/friendlyNets), a genome-scale metabolic model of Megamonas hypermegale. It holds 3 reactions and 3 genes.
The model file names no subsystems; reactions are grouped by the subsystem or pathway that their identifiers have in BiGG, VMH, KEGG or MetaCyc, so a group may be only a fragment of its pathway.

- A(H2) + S-Adenosyl-L-methionine + GTP <-> 5'-Deoxyadenosine + an oxidized electron carrier + (8S)-3',8-cyclo-7,8-dihydroguanosine 5'-triphosphate + L-Methionine + H+ in the cytosol. rxn45425_c0 (EC 4.1.99.22), encoded by SNV02557.1.
- H2O + (8S)-3',8-cyclo-7,8-dihydroguanosine 5'-triphosphate <-> 8-amino-2,12,12-trihydroxy-4,4a,5a,6,9,10,11,11a,12,12a-decahydro-[1,3,2]dioxaphosphinino[4',5':5,6]pyrano[3,2-g]pteridine 2-oxide + PPi in the cytosol. rxn45996_c0 (EC 4.6.1.17), encoded by SNV02515.1.
- Molybdopterin + ATP <-> 5'-O-{[({[(5aR,8R,9aR)-2-amino-4-oxo-6-sulfanyl-7-sulfido-3,5,5a,8,9a,10-hexahydro-4H-pyrano[3,2-g]pteridin-8-yl]methoxy}phosphinato)oxy]phosphinato}adenosine + PPi in the cytosol. ATP:molybdopterin adenylyltransferase (EC 2.7.7.75), encoded by SNV02526.1.